Cardiolipin Biosynthesis CL(a-13:0/i-13:0/i-19:0/18:2(9Z,11Z))[rac] (SMP0379734)

Organism: Homo sapiens
Category: Metabolite Pathway / Metabolic

Description:
Cardiolipin (CL) is an important component of the inner mitochondrial membrane where it constitutes about 20% of the total lipid composition. It is essential for the optimal function of numerous enzymes that are involved in mitochondrial energy metabolism (Wikipedia). Cardiolipin biosynthesis occurs mainly in the mitochondria, but there also exists an alternative synthesis route for CDP-diacylglycerol that takes place in the endoplasmic reticulum. This second route may supplement this pathway. All membrane-localized enzymes are coloured dark green in the image. First, dihydroxyacetone phosphate (or glycerone phosphate) from glycolysis is used by the cytosolic enzyme glycerol-3-phosphate dehydrogenase [NAD(+)] to synthesize sn-glycerol 3-phosphate. Second, the mitochondrial outer membrane enzyme glycerol-3-phosphate acyltransferase esterifies an acyl-group to the sn-1 position of sn-glycerol 3-phosphate to form 1-acyl-sn-glycerol 3-phosphate (lysophosphatidic acid or LPA). Third, the enzyme 1-acyl-sn-glycerol-3-phosphate acyltransferase converts LPA into phosphatidic acid (PA or 1,2-diacyl-sn-glycerol 3-phosphate) by esterifying an acyl-group to the sn-2 position of the glycerol backbone. PA is then transferred to the inner mitochondrial membrane to continue cardiolipin synthesis. Fourth, magnesium-dependent phosphatidate cytidylyltransferase catalyzes the conversion of PA into CDP-diacylglycerol. Fifth, CDP-diacylglycerol--glycerol-3-phosphate 3-phosphatidyltransferase synthesizes phosphatidylglycerophosphate (PGP). Sixth, phosphatidylglycerophosphatase and protein-tyrosine phosphatase dephosphorylates PGP to form phosphatidylglycerol (PG). Last, cardiolipin synthase catalyzes the synthesis of cardiolipin by transferring a phosphatidyl group from a second CDP-diacylglycerol to PG. It requires a divalent metal cation cofactor.

Reactions among these elements:
1. Dihydroxyacetone phosphate + NADH => Glycerol 3-phosphate + NAD; enzyme: Glycerol-3-phosphate dehydrogenase [NAD(+)], cytoplasmic (GPD1)
2. Anteisotridecanoyl-CoA + Glycerol 3-phosphate => Coenzyme A + LysoPA(a-13:0/0:0); enzyme: Glycerol-3-phosphate acyltransferase (GPAM)
3. LysoPA(a-13:0/0:0) + Isotridecanoyl-CoA => PA(a-13:0/i-13:0) + Coenzyme A; enzyme: 1-Acyl-sn-glycerol-3-phosphate acyltransferase epsilon (AGPAT5)
4. Cytidine triphosphate + PA(a-13:0/i-13:0) => Pyrophosphate + CDP-DG(a-13:0/i-13:0); enzyme: Phosphatidate cytidylyltransferase 2 (CDS2)
5. CDP-DG(a-13:0/i-13:0) + Glycerol 3-phosphate => PGP(a-13:0/i-13:0) + Cytidine monophosphate; enzyme: CDP-diacylglycerol--glycerol-3-phosphate 3-phosphatidyltransferase, mitochondrial (PGS1)

Proteins:
Glycerol-3-phosphate dehydrogenase [NAD(+)], cytoplasmic (GPD1, P21695); 1-Acyl-sn-glycerol-3-phosphate acyltransferase epsilon (AGPAT5, Q9NUQ2); Phosphatidate cytidylyltransferase 2 (CDS2, O95674); CDP-diacylglycerol--glycerol-3-phosphate 3-phosphatidyltransferase, mitochondrial (PGS1, Q32NB8); Phosphatidylglycerophosphatase and protein-tyrosine phosphatase 1 (PTPMT1, Q8WUK0); Cardiolipin synthase (CRLS1, Q9UJA2)

Metabolites:
Anteisotridecanoyl-CoA; CDP-DG(a-13:0/i-13:0); CDP-DG(i-19:0/18:2(9Z,11Z)); Cytidine monophosphate; Cytidine triphosphate; Dihydroxyacetone phosphate; Glycerol 3-phosphate; Isotridecanoyl-CoA; LysoPA(a-13:0/0:0); NAD; NADH; PA(a-13:0/i-13:0); PG(16:0/16:0); PGP(a-13:0/i-13:0)

References:
PMID 16678169, PMID 21173190, PMID 22409430, PMID 16460752, PMID 24549054, PMID 7772607, PMID 14702039, PMID 17974005